# Cardiolipin Biosynthesis CL(18:4(6Z,9Z,12Z,15Z)/20:2(11Z,14Z)/14:0/22:5(4Z,7Z,10Z,13Z,16Z)) (SMP0246426)

Organism: Homo sapiens
Category: Metabolic

## Summary
Cardiolipin (CL) is an important component of the inner mitochondrial membrane where it constitutes about 20% of the total lipid composition. It is essential for the optimal function of numerous enzymes that are involved in mitochondrial energy metabolism (Wikipedia). Cardiolipin biosynthesis occurs mainly in the mitochondria, but there also exists an alternative synthesis route for CDP-diacylglycerol that takes place in the endoplasmic reticulum. This second route may supplement this pathway. All membrane-localized enzymes are coloured dark green in the image. First, dihydroxyacetone phosphate (or glycerone phosphate) from glycolysis is used by the cytosolic enzyme glycerol-3-phosphate dehydrogenase [NAD(+)] to synthesize sn-glycerol 3-phosphate. Second, the mitochondrial outer membrane enzyme glycerol-3-phosphate acyltransferase esterifies an acyl-group to the sn-1 position of sn-glycerol 3-phosphate to form 1-acyl-sn-glycerol 3-phosphate (lysophosphatidic acid or LPA). Third, the enzyme 1-acyl-sn-glycerol-3-phosphate acyltransferase converts LPA into phosphatidic acid (PA or 1,2-diacyl-sn-glycerol 3-phosphate) by esterifying an acyl-group to the sn-2 position of the glycerol backbone. PA is then transferred to the inner mitochondrial membrane to continue cardiolipin synthesis. Fourth, magnesium-dependent phosphatidate cytidylyltransferase catalyzes the conversion of PA into CDP-diacylglycerol. Fifth, CDP-diacylglycerol--glycerol-3-phosphate 3-phosphatidyltransferase synthesizes phosphatidylglycerophosphate (PGP). Sixth, phosphatidylglycerophosphatase and protein-tyrosine phosphatase dephosphorylates PGP to form phosphatidylglycerol (PG). Last, cardiolipin synthase catalyzes the synthesis of cardiolipin by transferring a phosphatidyl group from a second CDP-diacylglycerol to PG. It requires a divalent metal cation cofactor.

## Proteins
Glycerol-3-phosphate dehydrogenase [NAD(+)], cytoplasmic (GPD1, P21695); 1-Acyl-sn-glycerol-3-phosphate acyltransferase epsilon (AGPAT5, Q9NUQ2); Phosphatidate cytidylyltransferase 2 (CDS2, O95674); CDP-diacylglycerol--glycerol-3-phosphate 3-phosphatidyltransferase, mitochondrial (PGS1, Q32NB8); Phosphatidylglycerophosphatase and protein-tyrosine phosphatase 1 (PTPMT1, Q8WUK0); Cardiolipin synthase (CRLS1, Q9UJA2); Glycerol-3-phosphate acyltransferase

## Genes in the diagram
GPAM

## Metabolites
Coenzyme A; Cytidine monophosphate; Cytidine triphosphate; Dihydroxyacetone phosphate; Eicosadienoyl-CoA; Glycerol 3-phosphate; Hydrogen Ion; LysoPA(18:4(6Z,9Z,12Z,15Z)/0:0); NAD; NADH; PA(18:4(6Z,9Z,12Z,15Z)/20:2(11Z,14Z)); PG(16:0/16:0); Phosphate; Pyrophosphate; Stearidonoyl-CoA; Water

## Reactions among these elements
1. Dihydroxyacetone phosphate + NADH => Glycerol 3-phosphate + NAD; catalysed by Glycerol-3-phosphate dehydrogenase [NAD(+)], cytoplasmic (GPD1)
2. Stearidonoyl-CoA + Glycerol 3-phosphate => Coenzyme A + LysoPA(18:4(6Z,9Z,12Z,15Z)/0:0); catalysed by Glycerol-3-phosphate acyltransferase (GPAM)
3. LysoPA(18:4(6Z,9Z,12Z,15Z)/0:0) + Eicosadienoyl-CoA => Coenzyme A + PA(18:4(6Z,9Z,12Z,15Z)/20:2(11Z,14Z)); catalysed by 1-Acyl-sn-glycerol-3-phosphate acyltransferase epsilon

## References
PMID 16678169, PMID 21173190, PMID 22409430, PMID 16460752, PMID 24549054, PMID 7772607, PMID 14702039, PMID 17974005